Histidine metabolism in Blautia sp. N6H1-15 (metagenomic species pangenome msp_0268)
Subsystem of Gut microbiome atlas model msp_0268, a genome-scale metabolic model of Blautia sp. N6H1-15 (metagenomic species pangenome msp_0268). It holds 14 reactions.
The model file names no subsystems; reactions are grouped by the subsystem or pathway that their identifiers have in BiGG, VMH, KEGG or MetaCyc, so a group may be only a fragment of its pathway.

1. 1-(5-Phospho-D-ribosyl)-ATP:pyrophosphate phosphoribosyl-transferase, EC 2.4.2.17
   ATP + PRPP -> PPi + Phosphoribosyl-ATP  (cytosol)

2. Phosphoribosyl-ATP pyrophosphohydrolase, EC 3.6.1.31
   H2O + Phosphoribosyl-ATP -> PPi + Phosphoribosyl-AMP  (cytosol)

3. 1-(5-phospho-D-ribosyl)-AMP 1,6-hydrolase, EC 3.5.4.19
   H2O + Phosphoribosyl-AMP <-> phosphoribosylformiminoaicar-phosphate  (cytosol)

4. N-(5'-Phospho-D-ribosylformimino)-5-amino-1-, EC 5.3.1.16
   phosphoribosylformiminoaicar-phosphate <-> phosphoribulosylformimino-AICAR-phosphate  (cytosol)

5. Imidazole-glycerol-3-phosphate synthase, EC 2.4.2.-, 4.1.3.-, 4.3.2.10
   L-Glutamine + phosphoribulosylformimino-AICAR-phosphate -> L-Glutamate + H+ + D-erythro-imidazol-glycerol-phosphate + AICAR  (cytosol)

6. N-Formimino-L-glutamate formiminohydrolase, EC 3.5.3.8
   L-Glutamate + Formamide -> H2O + N-Formimino-L-glutamate  (cytosol)

7. 5-Formiminotetrahydrofolate:L-glutamate N-formiminotransferase, EC 2.1.2.5
   L-Glutamate + 5-Formiminotetrahydrofolate <-> Tetrahydrofolate + N-Formimino-L-glutamate  (cytosol)

8. 5-Amino-2-oxopentanoate:2-oxoglutarate aminotransferase, EC 2.6.1.9
   2-Oxoglutarate + L-histidinol-phosphate <-> L-Glutamate + imidazole acetol-phosphate  (cytosol)

9. D-erythro-1-(Imidazol-4-yl)glycerol 3-phosphate hydro-lyase, EC 4.2.1.19
   D-erythro-imidazol-glycerol-phosphate -> H2O + imidazole acetol-phosphate  (cytosol)

10. L-Histidine ammonia-lyase, EC 4.3.1.3
   L-Histidine <-> NH3 + Urocanate  (cytosol)

11. 4-imidazolone-5-propanoate amidohydrolase, EC 3.5.2.7
   H2O + 4-Imidazolone-5-propanoate -> N-Formimino-L-glutamate  (cytosol)

12. 4,5-Dihydro-4-oxo-5-imidazolepropanoate hydro-lyase, EC 4.2.1.49
   4-Imidazolone-5-propanoate -> H2O + Urocanate  (cytosol)

13. L-Histidinol-phosphate phosphohydrolase, EC 3.1.3.15
   H2O + L-histidinol-phosphate -> Phosphate + H+ + L-Histidinol  (cytosol)

14. Imidazole acetaldehyde:NAD+ oxidoreductase, EC 1.2.1.3
   H2O + NAD + Imidazole acetaldehyde -> NADH + 2 H+ + 4-Imidazoleacetate  (cytosol)